One subsystem of cerevisiaeMod1aAccoa (notblank/Sacaromises-B-and-C), a genome-scale metabolic model of Saccharomyces cerevisiae S288C: 29 reactions and 31 genes.
The model file names no subsystems; reactions are grouped by the subsystem or pathway that their identifiers have in BiGG, VMH, KEGG or MetaCyc, so a group may be only a fragment of its pathway.

reaction | equation | compartment | EC | gene rule | PMID
Aspartate carbamoyltransferase | L-Aspartate + Carbamoyl phosphate → N-Carbamoyl-L-aspartate + H+ + Phosphate | cytosol | 2.1.3.2 | URA2 [YJL130C] | -
Dihydroorotase | (S)-Dihydroorotate + H2O ⇌ N-Carbamoyl-L-aspartate + H+ | cytosol | 3.5.2.3 | URA4 [YLR420W] or URA2 [YJL130C] | -
ATP adenylyltransferase | ADP + ATP + H+ → P1,P4-Bis(5'-adenosyl) tetraphosphate + Phosphate | cytosol | 2.7.7.53 | APA2 [YDR530C] | -
ATP adenylyltransferase | ADP + GTP + H+ → P1 5 adenosyl P4 5 guanosyl tetraphosphate + Phosphate | cytosol | - | APA1 [YCL050C] | -
ATP adenylyltransferase | GDP + GTP + H+ → P1,P4-Bis(5'-guanosyl) tetraphosphate + Phosphate | cytosol | 2.7.7.53 | APA1 [YCL050C] | -
CTP synthase (glutamine) | ATP + L-Glutamine + H2O + UTP → ADP + CTP + L-Glutamate + 2 H+ + Phosphate | cytosol | 6.3.4.2 | URA7 [YBL039C] or URA8 [YJR103W] | -
Dihydoorotic acid  ubiquinone 6   irreversible | (S)-Dihydroorotate [cytosol] + Ubiquinone 6 [mitochondria] → Orotate [cytosol] + Ubiquinol 6 [mitochondria] | several | 1.3.3.1 | URA1 [YKL216W] | -
Orotate phosphoribosyltransferase | Orotidine 5'-phosphate + Diphosphate ⇌ Orotate + 5-Phospho-alpha-D-ribose 1-diphosphate | cytosol | 2.4.2.10 | URA5 [YML106W] or URA10 [YMR271C] | -
Glutamine phosphoribosyldiphosphate amidotransferase | L-Glutamine + H2O + 5-Phospho-alpha-D-ribose 1-diphosphate → L-Glutamate + Diphosphate + 5-Phospho-beta-D-ribosylamine | cytosol | 2.4.2.14 | ADE4 [YMR300C] | -
Phosphoribosylglycinamide synthase | ATP + Glycine + 5-Phospho-beta-D-ribosylamine ⇌ ADP + N1-(5-Phospho-D-ribosyl)glycinamide + H+ + Phosphate | cytosol | 6.3.4.13 | ADE57 [YGL234W] | -
Phosphoribosylglycinamide formyltransferase | 10-Formyltetrahydrofolate + N1-(5-Phospho-D-ribosyl)glycinamide → N2-Formyl-N1-(5-phospho-D-ribosyl)glycinamide + H+ + 5,6,7,8-Tetrahydrofolate | cytosol | 2.1.2.2 | ADE8 [YDR408C] | -
Phosphoribosylformylglycinamidine synthase | ATP + N2-Formyl-N1-(5-phospho-D-ribosyl)glycinamide + L-Glutamine + H2O → ADP + 2-(Formamido)-N1-(5-phospho-D-ribosyl)acetamidine + L-Glutamate + H+ + Phosphate | cytosol | 6.3.5.3 | ADE6 [YGR061C] | -
Phosphoribosylaminoimidazole synthase | ATP + 2-(Formamido)-N1-(5-phospho-D-ribosyl)acetamidine → ADP + 5-amino-1-(5-phospho-D-ribosyl)imidazole + 2 H+ + Phosphate | cytosol | 6.3.3.1 | ADE57 [YGL234W] | -
Phosphoribosylaminoimidazolecarboxamide formyltransferase | 10-Formyltetrahydrofolate + 5-Amino-1-(5-Phospho-D-ribosyl)imidazole-4-carboxamide ⇌ 5-Formamido-1-(5-phospho-D-ribosyl)imidazole-4-carboxamide + 5,6,7,8-Tetrahydrofolate | cytosol | 2.1.2.3 | ADE16 [YLR028C] or ADE17 [YMR120C] | -
IMP cyclohydrolase | H2O + IMP ⇌ 5-Formamido-1-(5-phospho-D-ribosyl)imidazole-4-carboxamide | cytosol | 2.1.2.3, 3.5.4.10 | ADE16 [YLR028C] or ADE17 [YMR120C] | -
Dihydoorotic acid dehydrogenase  irreversible | (S)-Dihydroorotate + O2 → Hydrogen peroxide + Orotate | cytosol | 1.3.99.11 | URA1 [YKL216W] | -
Orotidine-5'-phosphate decarboxylase | H+ + Orotidine 5'-phosphate → CO2 + UMP | cytosol | 4.1.1.23 | URA3 [YEL021W] | -
3  5  cyclic nucleotide phosphodiesterase | 3 5 Cyclic dAMP + H2O → DAMP + H+ | cytosol | 3.1.4.17 | PDE2 [YOR360C] | -
3  5  cyclic nucleotide phosphodiesterase | 3 5 Cyclic IMP + H2O → H+ + IMP | cytosol | - | PDE2 [YOR360C] | -
Adenylosuccinate synthase | L-Aspartate + GTP + IMP → N6-(1,2-Dicarboxyethyl)-AMP + GDP + 2 H+ + Phosphate | cytosol | 6.3.4.4 | ADE12 [YNL220W] | -
Adenylsuccinate lyase | N6-(1,2-Dicarboxyethyl)-AMP ⇌ AMP + Fumarate | cytosol | 4.3.2.2 | ADE13 [YLR359W] | -
Adenylosuccinate lyase | (S)-2-[5-Amino-1-(5-phospho-D-ribosyl)imidazole-4-carboxamido]succinate ⇌ 5-Amino-1-(5-Phospho-D-ribosyl)imidazole-4-carboxamide + Fumarate | cytosol | 4.3.2.2 | ADE13 [YLR359W] | -
Fumarate dependent DHORD | (S)-Dihydroorotate + Fumarate → Orotate + Succinate | cytosol | 1.3.98.1 | URA1 [YKL216W] | -
IMP dehydrogenase | H2O + IMP + NAD+ → H+ + NADH + Xanthosine 5'-phosphate | cytosol | 1.1.1.205 | IMD2 [YHR216W] or IMD3 [YLR432W] or YAR075W or IMD4 [YML056C] or YAR073W | -
GMP synthase | ATP + L-Glutamine + H2O + Xanthosine 5'-phosphate → AMP + L-Glutamate + GMP + 2 H+ + Diphosphate | cytosol | 6.3.5.2 | GUA1 [YMR217W] | -
Guanylate kinase  GMPdATP | DATP + GMP ⇌ DADP + GDP | cytosol | 2.7.4.8 | GUK1 [YDR454C] | -
3  5  cyclic nucleotide phosphodiesterase | 3 5 Cyclic CMP + H2O → CMP + H+ | cytosol | - | PDE2 [YOR360C] | -
Phosphoribosylaminoimidazolesuccinocarboxamide synthase | 5-amino-1-(5-phospho-D-ribosyl)imidazole-4-carboxylate + L-Aspartate + ATP ⇌ (S)-2-[5-Amino-1-(5-phospho-D-ribosyl)imidazole-4-carboxamido]succinate + ADP + H+ + Phosphate | cytosol | 6.3.2.6 | ADE1 [YAR015W] | -
YUMP synthetase | Alpha-D-Ribose 5-phosphate + Uracil ⇌ H2O + Pseudouridine 5 phosphate | cytosol | - | DEG1 [YFL001W] or PUS1 [YPL212C] or PUS2 [YGL063W] or PUS4 [YNL292W] | -

Genes: ADE13, ADE12, ADE16, ADE17, URA2, APA2, APA1, URA7, URA8, URA1, URA4, ADE8, GUK1, ADE4, GUA1, IMD2, IMD3, YAR075W, IMD4, YAR073W, URA3, URA5, URA10, PDE2, ADE57, ADE1, ADE6, DEG1, PUS1, PUS2, PUS4

Subsystem: Purine and Pyrimidine Biosynthesis